filtered-Reactions.tbl (DriesClose/Validation-PaRMMoSaHN): NAD/NADP-NADH/NADPH cytosolic interconversion (yeast)
Organism: an organism or community that the file does not name
17 reactions and 3 genes.

1. ATP:NAD+ 2'-phosphotransferase (rxn00077_c0), EC 2.7.1.23
   ATP + NAD -> H+ + ADP + NADP  (cytosol)
   Genes: MAHDIM_02465

2. ATP:NADH 2'-phosphotransferase (rxn00078_c0), EC 2.7.1.86, 2.7.1.96
   ATP + NADH -> H+ + ADP + NADPH  (cytosol)
   Genes: MAHDIM_02465

3. Isocitrate:NADP+ oxidoreductase (decarboxylating) (rxn00198_c0), EC 1.1.1.42
   NADP + Isocitrate -> CO2 + 2-Oxoglutarate + NADPH  (cytosol)
   Genes: MAHDIM_03780

4. D-glucose-6-phosphate:NADP+ 1-oxidoreductase (rxn00604_c0), EC 1.1.1.49
   NADP + D-glucose-6-phosphate <-> H+ + NADPH + 6-phospho-D-glucono-1-5-lactone  (cytosol)
   Genes: MAHDIM_12595

5. beta-D-Glucose-6-phosphate:NADP+ 1-oxoreductase (rxn01975_c0), EC 1.1.1.49
   NADP + beta-D-Glucose 6-phosphate <-> H+ + NADPH + 6-phospho-D-glucono-1-5-lactone  (cytosol)
   Genes: MAHDIM_12595

6. D-glucose-6-phosphate:NADP+ 1-oxidoreductase (rxn15072_c0), EC 1.1.1.49
   NADP + 6-O-phosphonato-alpha-D-glucopyranose <-> H+ + NADPH + 6-phospho-D-glucono-1-5-lactone  (cytosol)
   Genes: MAHDIM_12595

7. Isocitrate:NADP+ oxidoreductase (decarboxylating) (rxn01387_c0), EC 1.1.1.42
   NADP + Isocitrate <-> H+ + NADPH + Oxalosuccinate  (cytosol)
   Genes: MAHDIM_03780

8. oxalosuccinate carboxy-lyase (2-oxoglutarate-forming) (rxn00199_c0), EC 1.1.1.42
   H+ + Oxalosuccinate -> CO2 + 2-Oxoglutarate  (cytosol)
   Genes: MAHDIM_03780

9. Isocitrate:NADP+ oxidoreductase (rxn15278_c0), EC 1.1.1.42
   NADP + D-threo-Isocitric acid <-> H+ + NADPH + Oxalosuccinate  (cytosol)
   Genes: MAHDIM_03780

10. Isocitrate:NADP+ oxidoreductase (rxn15279_c0), EC 1.1.1.42
   NADP + D-erythro-Isocitric acid <-> H+ + NADPH + Oxalosuccinate  (cytosol)
   Genes: MAHDIM_03780

11. NAD kinase (GTP) (rxn10056_c0), EC 2.7.1.23
   NAD + GTP -> H+ + NADP + GDP  (cytosol)
   Genes: MAHDIM_02465

12. NAD kinase (dATP) (rxn10057_c0), EC 2.7.1.23
   NAD + dATP -> H+ + NADP + dADP  (cytosol)
   Genes: MAHDIM_02465

13. NAD kinase (dGTP) (rxn10058_c0), EC 2.7.1.23
   NAD + dGTP -> H+ + NADP + dGDP  (cytosol)
   Genes: MAHDIM_02465

14. NAD kinase (dCTP) (rxn10059_c0), EC 2.7.1.23
   NAD + dCTP -> H+ + NADP + dCDP  (cytosol)
   Genes: MAHDIM_02465

15. NAD kinase (dTTP) (rxn10060_c0), EC 2.7.1.23
   NAD + TTP -> H+ + NADP + dTDP  (cytosol)
   Genes: MAHDIM_02465

16. Isocitrate:NADP+ oxidoreductase (decarboxylating) (rxn15022_c0), EC 1.1.1.42
   NADP + D-threo-Isocitric acid -> CO2 + 2-Oxoglutarate + NADPH  (cytosol)
   Genes: MAHDIM_03780

17. Isocitrate:NADP+ oxidoreductase (decarboxylating) (rxn15023_c0), EC 1.1.1.42
   NADP + D-erythro-Isocitric acid -> CO2 + 2-Oxoglutarate + NADPH  (cytosol)
   Genes: MAHDIM_03780